Cardiolipin Biosynthesis CL(i-12:0/i-19:0/i-13:0/a-25:0) (SMP0053455, PW054363)

Organism: Homo sapiens
Category: Disease

Summary
Cardiolipin (CL) is an important component of the inner mitochondrial membrane where it constitutes about 20% of the total lipid composition. It is essential for the optimal function of numerous enzymes that are involved in mitochondrial energy metabolism. (Wikipedia) Cardiolipin biosynthesis occurs mainly in the mitochondria, but there also exists an alternative synthesis route for CDP-diacylglycerol that takes place in the endoplasmic reticulum. This second route may supplement this pathway. All membrane-localized enzymes are coloured dark green in the image. First, dihydroxyacetone phosphate (or glycerone phosphate) from glycolysis is used by the cytosolic enzyme glycerol-3-phosphate dehydrogenase [NAD(+)] to synthesize sn-glycerol 3-phosphate. Second, the mitochondrial outer membrane enzyme glycerol-3-phosphate acyltransferase esterifies an acyl-group to the sn-1 position of sn-glycerol 3-phosphate to form 1-acyl-sn-glycerol 3-phosphate (lysophosphatidic acid or LPA). Third, the enzyme 1-acyl-sn-glycerol-3-phosphate acyltransferase converts LPA into phosphatidic acid (PA or 1,2-diacyl-sn-glycerol 3-phosphate) by esterifying an acyl-group to the sn-2 position of the glycerol backbone. PA is then transferred to the inner mitochondrial membrane to continue cardiolipin synthesis. Fourth, magnesium-dependent phosphatidate cytidylyltransferase catalyzes the conversion of PA into CDP-diacylglycerol. Fifth, CDP-diacylglycerol--glycerol-3-phosphate 3-phosphatidyltransferase synthesizes phosphatidylglycerophosphate (PGP). Sixth, phosphatidylglycerophosphatase and protein-tyrosine phosphatase dephosphorylates PGP to form phosphatidylglycerol (PG). Last, cardiolipin synthase catalyzes the synthesis of cardiolipin by transferring a phosphatidyl group from a second CDP-diacylglycerol to PG. It requires a divalent metal cation cofactor. Newly synthesized cardiolipins undergo remodeling, a process carried out by the enzyme tafazzin. A mutated tafazzin gene disrupts this post-synthetic remodeling and causes Barth syndrome (BTHS), an X-linked human disease (PMID: 16973164). BTHS patients seem to lack acyl specificity and consequently, many potential cardiolipin species can exist (PMID: 16226238).

Reactions
1. NADH + Dihydroxyacetone phosphate + Hydrogen Ion => NAD + Glycerol 3-phosphate; catalysed by Glycerol-3-phosphate dehydrogenase [NAD(+)], cytoplasmic (GPD1)
2. Isododecanoyl-CoA + Glycerol 3-phosphate => Coenzyme A + LPA(i-12:0/0:0); catalysed by Glycerol-3-phosphate acyltransferase 1, mitochondrial (GPAM)
3. LPA(i-12:0/0:0) + Isononadecanoyl-CoA => Coenzyme A + PA(i-12:0/i-19:0); catalysed by 1-acyl-sn-glycerol-3-phosphate acyltransferase epsilon (AGPAT5)
4. Cytidine triphosphate + PA(i-12:0/i-19:0) => CDP-DG(i-12:0/i-19:0) + Pyrophosphate; catalysed by Phosphatidate cytidylyltransferase 2 (CDS2); EC 2.7.7.41
5. CDP-DG(i-12:0/i-19:0) + Glycerol 3-phosphate => Cytidine monophosphate + PGP(i-12:0/i-19:0); catalysed by CDP-diacylglycerol--glycerol-3-phosphate 3-phosphatidyltransferase, mitochondrial (PGS1); EC 2.7.8.5
6. Water + PGP(i-12:0/i-19:0) => PG(i-12:0/i-19:0) + Phosphate; catalysed by Phosphatidylglycerophosphatase and protein-tyrosine phosphatase 1 (PTPMT1)
7. CDP-DG(i-13:0/a-25:0) + PG(i-12:0/i-19:0) => Cytidine monophosphate + CL(i-12:0/i-19:0/i-13:0/a-25:0); catalysed by Cardiolipin synthase (CRLS1)

Linked pathways
Glycolysis via Dihydroxyacetone phosphate

Proteins
Phosphatidate cytidylyltransferase 2 (CDS2, O95674); Cardiolipin synthase (CRLS1, Q9UJA2); CDP-diacylglycerol--glycerol-3-phosphate 3-phosphatidyltransferase, mitochondrial (PGS1, Q32NB8); Glycerol-3-phosphate acyltransferase 1, mitochondrial (GPAM, Q9HCL2); Glycerol-3-phosphate dehydrogenase [NAD(+)], cytoplasmic (GPD1, P21695); Phosphatidylglycerophosphatase and protein-tyrosine phosphatase 1 (PTPMT1, Q8WUK0); 1-acyl-sn-glycerol-3-phosphate acyltransferase epsilon (AGPAT5, Q9NUQ2)

Metabolites
CDP-DG(i-12:0/i-19:0); CDP-DG(i-13:0/a-25:0); CL(i-12:0/i-19:0/i-13:0/a-25:0); Coenzyme A; Cytidine monophosphate; Cytidine triphosphate; Dihydroxyacetone phosphate; Glycerol 3-phosphate; Hydrogen Ion; Isododecanoyl-CoA; Isononadecanoyl-CoA; LPA(i-12:0/0:0); NAD; NADH; PA(i-12:0/i-19:0); PG(i-12:0/i-19:0); PGP(i-12:0/i-19:0); Phosphate; Pyrophosphate; Water

References
PMID 16678169, PMID 21173190, PMID 22409430, PMID 18238778, PMID 16460752, PMID 24549054, PMID 7772607, PMID 14702039, PMID 17974005